Gut microbiome atlas model msp_0564: genome-scale metabolic model of [Fusobacterium] sp. CAG:439 (metagenomic species pangenome msp_0564)
An automatically built model of a metagenomic species pangenome from the Human Gut Microbiome Atlas. It has no gene rules.

The model has 1322 reactions, 1295 metabolites and 0 genes. Metabolites by compartment: cytosol 1164, boundary 130, extracellularC 1.
The model file names no subsystems; reactions are grouped by the subsystem or pathway that their identifiers have in BiGG, VMH, KEGG or MetaCyc, so a group may be only a fragment of its pathway.

Subsystems (reactions, genes):
- Reactions with no subsystem: 371, 0
- Transport: 141, 0
- Exchange and demand reactions: 121, 0
- Purine metabolism: 62, 0
- Pyrimidine metabolism: 46, 0
- Fatty acid biosynthesis: 44, 0
- Amino sugar and nucleotide sugar metabolism: 26, 0
- Cysteine and methionine metabolism: 19, 0
- Arginine and proline metabolism: 19, 0
- Terpenoid backbone biosynthesis: 18, 0
- Glycolysis / Gluconeogenesis: 17, 0
- Aminoacyl-tRNA biosynthesis: 16, 0
- Starch and sucrose metabolism: 15, 0
- Glycine, serine and threonine metabolism: 15, 0
- Phenylalanine, tyrosine and tryptophan biosynthesis: 15, 0
- Nicotinate and nicotinamide metabolism: 14, 0
- Folate biosynthesis: 14, 0
- Pantothenate and CoA biosynthesis: 13, 0
- Porphyrin and chlorophyll metabolism: 13, 0
- Lysine biosynthesis: 13, 0
- Pentose phosphate pathway: 12, 0
- Lipopolysaccharide biosynthesis: 12, 0
- Valine, leucine and isoleucine biosynthesis: 11, 0
- Riboflavin metabolism: 10, 0
- Alanine, aspartate and glutamate metabolism: 10, 0
- Pyruvate metabolism: 10, 0
- One carbon pool by folate: 10, 0
- Drug metabolism - other enzymes: 10, 0
- Glycerophospholipid metabolism: 9, 0
- Peptidoglycan biosynthesis: 9, 0
- Thiamine metabolism: 8, 0
- Glycerolipid metabolism: 8, 0
- Fructose and mannose metabolism: 7, 0
- Steroid hormone biosynthesis: 7, 0
- Glyoxylate and dicarboxylate metabolism: 6, 0
- Glutathione metabolism: 6, 0
- Galactose metabolism: 5, 0
- Streptomycin biosynthesis: 5, 0
- Sulfur metabolism: 5, 0
- Methane metabolism: 5, 0
- Biotin metabolism: 5, 0
- Butanoate metabolism: 5, 0
- Cyanoamino acid metabolism: 5, 0
- Tryptophan metabolism: 5, 0
- Ubiquinone and other terpenoid-quinone biosynthesis: 5, 0
- Vitamin B6 metabolism: 5, 0
- Chloroalkane and chloroalkene degradation: 5, 0
- Nitrogen metabolism: 4, 0
- Phenylalanine metabolism: 4, 0
- Citrate cycle (TCA cycle): 4, 0
- Lysine degradation: 4, 0
- Propanoate metabolism: 4, 0
- Valine, leucine and isoleucine degradation: 4, 0
- Fatty Acid Degradation: 3, 0
- D-Glutamine and D-glutamate metabolism: 3, 0
- Pentose and glucuronate interconversions: 3, 0
- beta-Alanine metabolism: 3, 0
- Carbon fixation in photosynthetic organisms: 3, 0
- Sphingolipid metabolism: 3, 0
- Histidine metabolism: 3, 0
- Selenocompound metabolism: 3, 0
- Ether lipid metabolism: 3, 0
- Lipoic acid metabolism: 3, 0
- Nitrotoluene degradation: 3, 0
- D-Alanine metabolism: 2, 0
- Synthesis and degradation of ketone bodies: 2, 0
- Retinol metabolism: 2, 0
- Tyrosine metabolism: 2, 0
- Phenylpropanoid biosynthesis: 2, 0
- Butirosin and neomycin biosynthesis: 2, 0
- Naphthalene degradation: 2, 0
- (aminomethyl)phosphonate degradation: 1, 0
- pyruvate fermentation to acetate and lactate I: 1, 0
- superoxide radicals degradation: 1, 0
- superpathway of chorismate metabolism: 1, 0
- Fatty acid elongation: 1, 0
- superpathway of (Kdo)2-lipid A biosynthesis: 1, 0
- L-lysine biosynthesis I: 1, 0
- Taurine and hypotaurine metabolism: 1, 0
- Tropane, piperidine and pyridine alkaloid biosynthesis: 1, 0
- Ascorbate and aldarate metabolism: 1, 0
- Benzoate degradation: 1, 0
- superpathway of seleno-compound metabolism: 1, 0
- D-Arginine and D-ornithine metabolism: 1, 0
- Inositol phosphate metabolism: 1, 0
- lactose degradation II: 1, 0
- poly(ribitol phosphate) wall teichoic acid biosynthesis I (B. subtilis): 1, 0
- Aminobenzoate degradation: 1, 0
- Limonene and pinene degradation: 1, 0
- Biosynthesis of ansamycins: 1, 0
- colanic acid building blocks biosynthesis: 1, 0
- long-chain fatty acid activation: 1, 0
- N-Glycan biosynthesis: 1, 0
- S-adenosyl-L-methionine cycle I: 1, 0
- Salmonella enterica serotype O:4 O antigen biosynthesis (group B1): 1, 0
- Glycosphingolipid biosynthesis - ganglio series: 1, 0
- Penicillin and cephalosporin biosynthesis: 1, 0
- UREA CYCLE: 1, 0
- Biosynthesis of unsaturated fatty acids: 1, 0
- Styrene degradation: 1, 0
- enterobacterial common antigen biosynthesis: 1, 0
- superpathway of cytosolic glycolysis (plants), pyruvate dehydrogenase and TCA cycle: 1, 0
- superpathway of fatty acid biosynthesis II (plant): 1, 0
- palmitate biosynthesis I (animals and fungi): 1, 0
- superpathway of branched chain amino acid biosynthesis: 1, 0
- superpathway of phospholipid biosynthesis I (bacteria): 1, 0
- sulfide oxidation III (persulfide dioxygenase): 1, 0
- ketogluconate metabolism: 1, 0
- ATP biosynthesis: 1, 0
- L-leucine degradation I: 1, 0

Biomass reaction Biomass_Bacteria: 54.613 H2O + 59.98 ATP + 0.001787 NAD + 4.5e-05 NADH + 0.000335 NADPH + 0.000112 NADP + 0.000168 CoA + 0.01128 NH3 + 0.000223 FAD + 0.000223 Pyridoxal phosphate + 0.000223 S-Adenosyl-L-methionine + 0.000279 Acetyl-CoA + 0.2557 L-Glutamate + 0.000223 Heme + 0.003008 Mn2+ + 0.5953 Glycine + 0.003008 Zn2+ + 0.4991 L-Alanine + 0.2091 GTP + 0.3334 L-Lysine + 0.2342 L-Aspartate + 0.000223 GSH + 0.00376 Sulfate + 0.2874 L-Arginine + 0.1298 CTP + 0.2557 L-Glutamine + 0.2097 L-Serine + 0.000223 TPP + 0.003008 Cu2+ + 0.1493 L-Methionine + 0.1401 UTP + 0.004512 Ca2+ + 0.05523 L-Tryptophan + 0.18 L-Phenylalanine + 0.134 L-Tyrosine + 3.1e-05 Malonyl-CoA + 9.8e-05 Succinyl-CoA + 0.08899 L-Cysteine + 0.000223 Tetrahydrofolate + 0.004512 Cl- + 0.4378 L-Leucine + 0.02481 dATP + 0.03327 Putrescine + 0.0921 L-Histidine + 0.000223 5-10-Methylenetetrahydrofolate + 0.2148 L-Proline + 0.2342 L-Asparagine + 0.003008 Co2+ + 0.4119 L-Valine + 0.2465 L-Threonine + 0.000223 10-Formyltetrahydrofolate + 0.000223 Chorismate + 0.000223 Riboflavin + 0.02561 dGTP + 0.007519 Mg + 0.006744 Spermidine + 0.2823 L-Isoleucine + 0.000223 5-Methyltetrahydrofolate + 0.02561 dCTP + 0.02481 TTP + 0.000223 Siroheme + 5.5e-05 Bactoprenyl diphosphate + 0.006767 Fe2+ + 0.006767 fe3 + 0.001345 two linked disacharide tripeptide murein units (uncrosslinked, middle of chain) + 0.000605 two disacharide linked murein units, tripeptide crosslinked tetrapeptide (A2pm->D-ala) (middle of chain) + 0.005381 two linked disacharide tetrapeptide murein units (uncrosslinked, middle of chain) + 0.005448 two disacharide linked murein units, tetrapeptide corsslinked tetrapeptide (A2pm->D-ala) (middle of chain) + 0.000673 three disacharide linked murein units (tetrapeptide crosslinked tetrapeptide (A2pm->D-ala) & tetrapeptide corsslinked tetrapeptide (A2pm->D-ala)) (middle of chain) => 59.81 ADP + 58.8062 Phosphate + 0.7498 PPi + 59.81 H+ + Biomass